One subsystem of GCA_900200035.1 (dienerlab/2026_strain_course), a genome-scale metabolic model of an organism or community that the file does not name: 19 reactions and 6 genes.

reaction | equation | compartment | EC | gene rule | PMID
Succinyl-CoA:acetyl-CoA C-acyltransferase | CoA + 3-Oxoadipyl-CoA -> Acetyl-CoA + Succinyl-CoA | cytosol | 2.3.1.16, 2.3.1.9 | FZTC01000007_1_82 or FZTC01000019_1_107 or FZTC01000019_1_573 or FZTC01000022_1_259 or FZTC01000023_1_88 or FZTC01000034_1_29 | -
acetyl-CoA:propanoyl-CoA 2-C-acetyltransferase | Acetyl-CoA + Propionyl-CoA <-> CoA + 2-Methylacetoacetyl-CoA | cytosol | 2.3.1.16, 2.3.1.9 | FZTC01000007_1_82 or FZTC01000019_1_107 or FZTC01000019_1_573 or FZTC01000022_1_259 or FZTC01000023_1_88 or FZTC01000034_1_29 | -
butanoyl-CoA:acetyl-CoA C-butanoyltransferase | Acetyl-CoA + Butyryl-CoA <-> CoA + 3-Oxohexanoyl-CoA | cytosol | 2.3.1.16, 2.3.1.9 | FZTC01000007_1_82 or FZTC01000019_1_107 or FZTC01000019_1_573 or FZTC01000022_1_259 or FZTC01000023_1_88 or FZTC01000034_1_29 | -
Octanoyl-CoA:acetyl-CoA C-acyltransferase | Acetyl-CoA + Octanoyl-CoA <-> CoA + 3-Oxodecanoyl-CoA | cytosol | 2.3.1.16, 2.3.1.9 | FZTC01000007_1_82 or FZTC01000019_1_107 or FZTC01000019_1_573 or FZTC01000022_1_259 or FZTC01000023_1_88 or FZTC01000034_1_29 | -
myristoyl-CoA:acetylCoA C-myristoyltransferase | Acetyl-CoA + Myristoyl-CoA <-> CoA + 3-Oxopalmitoyl-CoA | cytosol | 2.3.1.16, 2.3.1.9 | FZTC01000007_1_82 or FZTC01000019_1_107 or FZTC01000019_1_573 or FZTC01000022_1_259 or FZTC01000023_1_88 or FZTC01000034_1_29 | -
Decanoyl-CoA:acetyl-CoA C-acyltransferase | Acetyl-CoA + Decanoyl-CoA <-> CoA + 3-Oxododecanoyl-CoA | cytosol | 2.3.1.16, 2.3.1.9 | FZTC01000007_1_82 or FZTC01000019_1_107 or FZTC01000019_1_573 or FZTC01000022_1_259 or FZTC01000023_1_88 or FZTC01000034_1_29 | -
Hexanoyl-CoA:acetyl-CoA C-acyltransferase | Acetyl-CoA + Hexanoyl-CoA <-> CoA + 3-Oxooctanoyl-CoA | cytosol | 2.3.1.16, 2.3.1.9 | FZTC01000007_1_82 or FZTC01000019_1_107 or FZTC01000019_1_573 or FZTC01000022_1_259 or FZTC01000023_1_88 or FZTC01000034_1_29 | -
rxn03796 | CoA + Benzoyl acetyl-CoA <-> H+ + Acetyl-CoA + Benzoyl-CoA | cytosol | 2.3.1.16, 2.3.1.9 | FZTC01000007_1_82 or FZTC01000019_1_107 or FZTC01000019_1_573 or FZTC01000022_1_259 or FZTC01000023_1_88 or FZTC01000034_1_29 | -
Acyl-CoA:acetyl-CoA C-acyltransferase | Acetyl-CoA + Acyl-CoA <-> CoA + 3-Oxoacyl-CoA | cytosol | 2.3.1.16, 2.3.1.9 | FZTC01000007_1_82 or FZTC01000019_1_107 or FZTC01000019_1_573 or FZTC01000022_1_259 or FZTC01000023_1_88 or FZTC01000034_1_29 | -
Lauroyl-CoA:acetyl-CoA C-acyltransferase | Acetyl-CoA + Lauroyl-CoA <-> CoA + 3-Oxotetradecanoyl-CoA | cytosol | 2.3.1.16, 2.3.1.9 | FZTC01000007_1_82 or FZTC01000019_1_107 or FZTC01000019_1_573 or FZTC01000022_1_259 or FZTC01000023_1_88 or FZTC01000034_1_29 | -
rxn07681 | Acetyl-CoA + OPC6-CoA <-> CoA + 3-Oxo-OPC8-CoA | cytosol | 2.3.1.16, 2.3.1.9 | FZTC01000007_1_82 or FZTC01000019_1_107 or FZTC01000019_1_573 or FZTC01000022_1_259 or FZTC01000023_1_88 or FZTC01000034_1_29 | -
rxn07685 | Acetyl-CoA + OPC4-CoA <-> CoA + 3-Oxo-OPC6-CoA | cytosol | 2.3.1.16, 2.3.1.9 | FZTC01000007_1_82 or FZTC01000019_1_107 or FZTC01000019_1_573 or FZTC01000022_1_259 or FZTC01000023_1_88 or FZTC01000034_1_29 | -
rxn07689 | Acetyl-CoA + (+)-7-Isojasmonic acid CoA <-> CoA + 3-Oxo-OPC4-CoA | cytosol | 2.3.1.16, 2.3.1.9 | FZTC01000007_1_82 or FZTC01000019_1_107 or FZTC01000019_1_573 or FZTC01000022_1_259 or FZTC01000023_1_88 or FZTC01000034_1_29 | -
rxn07727 | Acetyl-CoA + (4Z,7Z,10Z,13Z,16Z,19Z)-Docosahexaenoyl-CoA <-> CoA + (6Z,9Z,12Z,15Z,18Z,21Z)-3-Oxotetracosahexa-6,9,12,15,18,21-enoyl-CoA | cytosol | 2.3.1.16, 2.3.1.9 | FZTC01000007_1_82 or FZTC01000019_1_107 or FZTC01000019_1_573 or FZTC01000022_1_259 or FZTC01000023_1_88 or FZTC01000034_1_29 | -
rxn07743 | Acetyl-CoA + (4Z,7Z,10Z,13Z,16Z)-Docosapentaenoyl-CoA <-> CoA + (6Z,9Z,12Z,15Z,18Z)-3-Oxotetracosapenta-6,9,12,15,18-enoyl-CoA | cytosol | 2.3.1.16, 2.3.1.9 | FZTC01000007_1_82 or FZTC01000019_1_107 or FZTC01000019_1_573 or FZTC01000022_1_259 or FZTC01000023_1_88 or FZTC01000034_1_29 | -
7-methyl-3-oxo-6-octenoyl-CoA:acetyl-CoA C-acyltransferase | CoA + 7-Methyl-3-oxo-6-octenoyl-CoA <-> Acetyl-CoA + 5-Methylhex-4-enoyl-CoA | cytosol | 2.3.1.16, 2.3.1.9 | FZTC01000007_1_82 or FZTC01000019_1_107 or FZTC01000019_1_573 or FZTC01000022_1_259 or FZTC01000023_1_88 or FZTC01000034_1_29 | -
3-methylcrotonyl-CoA:acetyl-CoA C-acyltransferase | CoA + 5-Methyl-3-oxo-4-hexenoyl-CoA <-> H+ + Acetyl-CoA + Dimethylacryloyl-CoA | cytosol | 2.3.1.16, 2.3.1.9 | FZTC01000007_1_82 or FZTC01000019_1_107 or FZTC01000019_1_573 or FZTC01000022_1_259 or FZTC01000023_1_88 or FZTC01000034_1_29 | -
acetyl-CoA C-acyltransferase, putative / 3-ketoacyl-CoA thiolase, putative | CoA + 3alpha,7alpha-Dihydroxy-5beta-24-oxocholestanoyl-CoA -> Propionyl-CoA + Chenodeoxyglycocholoyl-CoA | cytosol | 2.3.1.16, 2.3.1.9 | FZTC01000007_1_82 or FZTC01000019_1_107 or FZTC01000019_1_573 or FZTC01000022_1_259 or FZTC01000023_1_88 or FZTC01000034_1_29 | -
3-ketoacyl-CoA thiolase | CoA + 3-Oxostearoyl-CoA -> H+ + Acetyl-CoA + Palmitoyl-CoA | cytosol | 2.3.1.16, 2.3.1.9 | FZTC01000007_1_82 or FZTC01000019_1_107 or FZTC01000019_1_573 or FZTC01000022_1_259 or FZTC01000023_1_88 or FZTC01000034_1_29 | -

Genes: FZTC01000007_1_82, FZTC01000019_1_107, FZTC01000019_1_573, FZTC01000022_1_259, FZTC01000023_1_88, FZTC01000034_1_29

Subsystem: ethylbenzene degradation (anaerobic)